One subsystem of Escherichia_47 (cgj-tang/MAMBO_MCMC_run), a genome-scale metabolic model of Escherichia coli IHE3034: 3 reactions and 2 genes.
The model file names no subsystems; reactions are grouped by the subsystem or pathway that their identifiers have in BiGG, VMH, KEGG or MetaCyc, so a group may be only a fragment of its pathway.

1. rxn07680, EC 1.1.1.211, 1.1.1.35
   NAD + 3-Hydroxy-OPC8-CoA <-> NADH + H+ + 3-Oxo-OPC8-CoA  (cytosol_0)
   Genes: (fig|714962.3.peg.4350) or (fig|714962.3.peg.2673)

2. rxn07688, EC 1.1.1.211, 1.1.1.35
   NAD + 3-Hydroxy-OPC4-CoA <-> NADH + H+ + 3-Oxo-OPC4-CoA  (cytosol_0)
   Genes: (fig|714962.3.peg.4350) or (fig|714962.3.peg.2673)

3. rxn07684, EC 1.1.1.211, 1.1.1.35
   NAD + 3-Hydroxy-OPC6-CoA <-> NADH + H+ + 3-Oxo-OPC6-CoA  (cytosol_0)
   Genes: (fig|714962.3.peg.4350) or (fig|714962.3.peg.2673)

Genes: fig|714962.3.peg.4350, fig|714962.3.peg.2673

Subsystem: alpha-Linolenic acid metabolism